Pathway: DNA replication - Francisella tularensis subsp. novicida F6168
KEGG pathway ftd03030
Organism: Francisella tularensis subsp. novicida F6168 (Prokaryotes > Bacteria > other Gammaproteobacteria > Francisella)
The steps and any description are KEGG's general ones. This genome's genes are matched to them by orthology.
Class: Genetic Information Processing > Replication and repair

A complex network of interacting proteins and enzymes is required for DNA replication. Generally, DNA replication follows a multistep enzymatic pathway. At the DNA replication fork, a DNA helicase (DnaB or MCM complex) precedes the DNA synthetic machinery and unwinds the duplex parental DNA in cooperation with the SSB or RPA. On the leading strand, replication occurs continuously in a 5 to 3 direction, whereas on the lagging strand, DNA replication occurs discontinuously by synthesis and joining of short Okazaki fragments. In prokaryotes, the leading strand replication apparatus consists of a DNA polymerase (pol III core), a sliding clamp (beta), and a clamp loader (gamma delta complex). The DNA primase (DnaG) is needed to form RNA primers. Normally, during replication of the lagging-strand DNA template, an RNA primer is removed either by an RNase H or by the 5 to 3 exonuclease activity of DNA pol I, and the DNA ligase joins the Okazaki fragments. In eukaryotes, three DNA polymerases (alpha, delta, and epsilon) have been identified. DNA primase forms a permanent complex with DNA polymerase alpha. PCNA and RFC function as a clamp and a clamp loader. FEN 1 and RNase H1 remove the RNA from the Okazaki fragments and DNA ligase I joins the DNA.

## Genes
- dnaQ (AS84_1561): DNA polymerase III, epsilon subunit [K02342; EC 2.7.7.7]
- dnaE (AS84_185): DNA polymerase III, alpha subunit [K02337; EC 2.7.7.7]
- dnaX (AS84_548): DNA polymerase III, subunit gamma and tau [K02343; EC 2.7.7.7]
- AS84_127: hypothetical protein [K02341; EC 2.7.7.7]
- holA (AS84_540): DNA polymerase III, delta subunit [K02340; EC 2.7.7.7]
- AS84_497: DNA polymerase III chi subunit, HolC family protein [K02339; EC 2.7.7.7]
- dnaN (AS84_699): DNA polymerase III, beta subunit [K02338; EC 2.7.7.7]
- dnaB (AS84_1581): replicative DNA helicase [K02314; EC 5.6.2.3]
- dnaG (AS84_1620): DNA primase [K02316; EC 2.7.7.101]
- ssb (AS84_590): single-stranded DNA-binding protein [K03111]
- AS84_1432: RNase H family protein [K03469; EC 3.1.26.4]
- AS84_1220: ribonuclease HII family protein [K03470; EC 3.1.26.4]
- polA (AS84_889): DNA polymerase I [K02335; EC 2.7.7.7]
- ligA (AS84_1163): DNA ligase, NAD-dependent [K01972; EC 6.5.1.2]
